One subsystem of AGORA 1.03 Pseudomonas oleovorans MOIL14HWK12, a genome-scale metabolic model of Pseudomonas oleovorans MOIL14HWK12: 12 reactions and 12 genes.

1. adenylsuccinate lyase, EC 4.3.2.2
   N6-(1,2-Dicarboxyethyl)-AMP <=> AMP + Fumarate  (cytosol)
   Genes: g.206609.CDS.315 or g.206609.CDS.315

2. adenylosuccinate lyase, EC 4.3.2.2
   (S)-2-[5-Amino-1-(5-phospho-D-ribosyl)imidazole-4-carboxamido]succinate <=> 5-Amino-1-(5-Phospho-D-ribosyl)imidazole-4-carboxamide + Fumarate  (cytosol)
   Genes: g.206609.CDS.315 or g.206609.CDS.315

3. Phosphoribosylaminoimidazolecarboxamide Formyltransferase, EC 2.1.2.3
   10-Formyltetrahydrofolate + 5-Amino-1-(5-Phospho-D-ribosyl)imidazole-4-carboxamide <=> 5-Formamido-1-(5-phospho-D-ribosyl)imidazole-4-carboxamide + 5,6,7,8-Tetrahydrofolate  (cytosol)
   Genes: g.206609.CDS.3921 and g.206609.CDS.3921

4. IMP Cyclohydrolase, EC 2.1.2.3, 3.5.4.10
   H2O + IMP <=> 5-Formamido-1-(5-phospho-D-ribosyl)imidazole-4-carboxamide  (cytosol)
   Genes: g.206609.CDS.3921 and g.206609.CDS.3921

5. Glutamine Phosphoribosyldiphosphate Amidotransferase, EC 2.4.2.14
   L-glutamine + H2O + 5-Phospho-alpha-D-ribose 1-diphosphate => L-glutamate(1-) + Diphosphate + 5-Phospho-beta-D-ribosylamine  (cytosol)
   Genes: g.206609.CDS.1352 or g.206609.CDS.1758

6. phosphoribosylglycinamide synthetase
   ATP + Glycine + 5-Phospho-beta-D-ribosylamine => ADP + N1-(5-Phospho-D-ribosyl)glycinamide + H+ + phosphate  (cytosol)
   Genes: g.206609.CDS.3594

7. phosphoribosylglycinamide formyltransferase, irreversible
   10-Formyltetrahydrofolate + N1-(5-Phospho-D-ribosyl)glycinamide => N2-Formyl-N1-(5-phospho-D-ribosyl)glycinamide + H+ + 5,6,7,8-Tetrahydrofolate  (cytosol)
   Genes: g.206609.CDS.2938 or g.206609.CDS.2938

8. Phosphoribosylformylglycinamidine Synthase, EC 6.3.5.3
   ATP + N2-Formyl-N1-(5-phospho-D-ribosyl)glycinamide + L-glutamine + H2O => ADP + 2-(Formamido)-N1-(5-phospho-D-ribosyl)acetamidine + L-glutamate(1-) + H+ + phosphate  (cytosol)
   Genes: g.206609.CDS.4161 and unknown gene and g.206609.CDS.4161

9. phosphoribosylaminoimidazole synthase, EC 6.3.3.1
   ATP + 2-(Formamido)-N1-(5-phospho-D-ribosyl)acetamidine => ADP + 5-amino-1-(5-phospho-D-ribosyl)imidazole + 2 H+ + phosphate  (cytosol)
   Genes: g.206609.CDS.2059 or g.206609.CDS.2059

10. Phosphoribosylaminoimidazole carboxylase
   5-amino-1-(5-phospho-D-ribosyl)imidazole + ATP + Bicarbonate => 5-amino-1-(5-phospho-D-ribosyl)imidazole-4-carboxylate + ADP + H+ + phosphate  (cytosol)
   Genes: g.206609.CDS.2184 and g.206609.CDS.2262

11. phosphoribosylaminoimidazolesuccinocarboxamide synthase, EC 6.3.2.6
   5-amino-1-(5-phospho-D-ribosyl)imidazole-4-carboxylate + L-aspartate(1-) + ATP => (S)-2-[5-Amino-1-(5-phospho-D-ribosyl)imidazole-4-carboxamido]succinate + ADP + H+ + phosphate  (cytosol)
   Genes: g.206609.CDS.4174 or g.206609.CDS.2059

12. GAR transformylase-T, EC 2.1.2, 2.1.2.-
   ATP + Formate + N1-(5-Phospho-D-ribosyl)glycinamide => ADP + N2-Formyl-N1-(5-phospho-D-ribosyl)glycinamide + H+ + phosphate  (cytosol)
   Genes: g.206609.CDS.3431

Genes: g.206609.CDS.315, g.206609.CDS.3921, g.206609.CDS.2184, g.206609.CDS.2262, g.206609.CDS.2938, g.206609.CDS.3431, g.206609.CDS.1352, g.206609.CDS.1758, g.206609.CDS.3594, g.206609.CDS.2059, g.206609.CDS.4174, g.206609.CDS.4161

Subsystem: Purine synthesis